# Carbon fixation pathways in prokaryotes - Burkholderia oklahomensis C6786
KEGG pathway boc00720
Organism: Burkholderia oklahomensis C6786 (Prokaryotes > Bacteria > Betaproteobacteria > Burkholderia)
The steps and any description are KEGG's general ones. This genome's genes are matched to them by orthology.
Class: Metabolism > Energy metabolism

Carbon fixation is an important pathway for autotrophs living in various environments. Plants and cyanobacteria fix CO2 as organic compounds using solar energy mainly by the reductive pentose phosphate cycle (also called Calvin cycle, Calvin-Benson cycle, or Calvin-Benson-Bassham cycle). There are, at least, five additional carbon fixation pathways known to exist in autotrophic bacteria and archaea, which differ in reducing compounds, energy source, and oxygen sensitivity of enzymes. (i) The reductive citric acid cycle (Arnon-Buchanan cycle) is found in microaerophiles and anaerobes, such as green sulfur bacteria. In one complete turn of this cycle, four molecules of CO2 are fixed by the enzymes that are sensitive to oxygen, resulting in the production of one molecule of oxaloacetate, which is itself an intermediate of the cycle. (ii) The reductive acetyl-CoA pathway (Wood-Ljungdahl pathway) is found in strictly anaerobic bacteria and archaea (Proteobacteria, Planctomycetes, Spirochaetes, and Euryarchaeota), some of which are methane-forming. A bifunctional enzyme, carbon monoxide dehydrogenase/acetyl-CoA synthase, catalyzes the reactions from CO2 to CO and from CO2 to a methyl group, and then to generate acetyl-CoA. (iii) The 3-hydroxypropionate bicycle is found in some green non-sulphur bacteria of the family Chloroflexaceae. In one complete turn of this bicycle, three molecules of bicarbonate are converted into one molecule of pyruvate. In addition, this bicycle provides the secondary benefit of useful intermediates for biosynthesis: acetyl-CoA, glyoxylate, and succinyl-CoA. (iv) The hydroxypropionate-hydroxybutyrate cycle is found in aerobic Crenarchaeota, Acidianus, Metallosphaera, and Sulfolobales. Some of the intermediates and the carboxylation reactions are the same as in the 3-hydroxypropionate bicycle. One complete turn of this cycle generates two molecules of acetyl-CoA, one of which is reutilized in the the cycle and the other is removed for cell material biosynthesis. (v) The dicarboxylate-hydroxybutyrate cycle was named after its intermediates: succinate (a kind of dicarboxylate) and hydroxybutyrate. This cycle has been found only in Ignicoccus hospitals, a strictly anaerobic hyperthermophilic archaea. Recent genome study suggests that this cycle may exist in Desulfurococcales (to which Ignicoccus belongs) and Thermoproteales (a taxon close to the origin of archaea). The first half of the cycle, from acetyl-CoA to succinate-CoA, corresponds to the reductive citric acid cycle and the latter half of the cycle, from succinate-CoA to two molecules of acetyl-CoA, corresponds to the hydroxypropionate-hydroxybutyrate cycle.

## Phosphate acetyltransferase-acetate kinase pathway, acetyl-CoA => acetate (module M00579, complete in this genome)
(1) Acetyl-CoA <=> Acetyl phosphate. Acetyl-CoA + Orthophosphate <=> CoA + Acetyl phosphate (R00230, EC 2.3.1.8). Catalysed by phosphate acetyltransferase: BG90_4420; phosphate acetyltransferase: pta (BG90_4842).
(2) Acetyl phosphate <=> Acetate. ATP + Acetate <=> ADP + Acetyl phosphate (R00315, EC 2.7.2.1). Catalysed by acetate kinase: ackA (BG90_4419).

## Reductive citrate cycle (Arnon-Buchanan cycle) (module M00173, partly present)
(1) Acetyl-CoA => Pyruvate. Reaction R01196 or R10866. No gene is listed for this step.
(2) Pyruvate => Phosphoenolpyruvate. ATP + Pyruvate + H2O <=> AMP + Phosphoenolpyruvate + Orthophosphate (R00199, EC 2.7.9.2). Catalysed by pyruvate, water dikinase: ppsA (BG90_2996).
(3) Phosphoenolpyruvate => Oxaloacetate. Orthophosphate + Oxaloacetate <=> H2O + Phosphoenolpyruvate + CO2 (R00345, EC 4.1.1.31). Catalysed by phosphoenolpyruvate carboxylase: BG90_578.
(4) Oxaloacetate => (S)-Malate. (S)-Malate + NAD+ <=> Oxaloacetate + NADH + H+ (R00342, EC 1.1.1.37). Catalysed by malate dehydrogenase: mdh (BG90_4669).
(5) (S)-Malate <=> Fumarate. (S)-Malate <=> Fumarate + H2O (R01082, EC 4.2.1.2). Catalysed by fumarate hydratase, class I: BG90_6114; fumarate hydratase, class II: fumC (BG90_2620).
(6) Fumarate <=> Succinate. Quinone + Succinate <=> Hydroquinone + Fumarate (R02164, EC 1.3.5.1). Catalysed by succinate dehydrogenase flavoprotein subunit: sdhA (BG90_4673); succinate dehydrogenase iron-sulfur subunit: BG90_4674; succinate dehydrogenase cytochrome b subunit: sdhC (BG90_4671); succinate dehydrogenase membrane anchor subunit: sdhD (BG90_4672).
(7) Succinate => Succinyl-CoA. ATP + Succinate + CoA <=> ADP + Orthophosphate + Succinyl-CoA (R00405, EC 6.2.1.5). Catalysed by succinyl-CoA synthetase alpha subunit: sucD (BG90_851); succinyl-CoA synthetase beta subunit: sucC (BG90_852).
(8) Succinyl-CoA => 2-Oxoglutarate. Reaction R01197. No gene is listed for this step.
(9) 2-Oxoglutarate => Isocitrate. Isocitrate + NADP+ <=> 2-Oxoglutarate + CO2 + NADPH + H+ (R00267, EC 1.1.1.42). Catalysed by isocitrate dehydrogenase: icd (BG90_738).
(10) Isocitrate => cis-Aconitate. Isocitrate <=> cis-Aconitate + H2O (R01900, EC 4.2.1.3). Catalysed by aconitate hydratase A / 2-methylisocitrate dehydratase: acnA (BG90_4665).
(11) cis-Aconitate => Citrate. Citrate <=> cis-Aconitate + H2O (R01325, EC 4.2.1.3). Catalysed by aconitate hydratase A / 2-methylisocitrate dehydratase: acnA.
(12) Citrate => (3S)-Citryl-CoA. Reaction R01322. No gene is listed for this step.
(13) (3S)-Citryl-CoA => Oxaloacetate + Acetyl-CoA. Reaction R00354. No gene is listed for this step.

## Further reactions
* Acetyl-CoA => Malonyl-CoA. ATP + Acetyl-CoA + HCO3- <=> ADP + Orthophosphate + Malonyl-CoA (R00742, EC 6.4.1.2). Catalysed by acetyl-CoA carboxylase, biotin carboxylase subunit: accC (BG90_2086), accC (BG90_3824); acetyl-CoA carboxylase carboxyl transferase subunit alpha: accA (BG90_2868), accA (BG90_5756); acetyl-CoA carboxylase carboxyl transferase subunit beta: accD (BG90_4693); acetyl-CoA carboxylase biotin carboxyl carrier protein: accB (BG90_2087), BG90_3823.
* 3-Methylfumaryl-CoA => (3S)-Citramalyl-CoA. 3-Methylfumaryl-CoA + H2O <=> (3S)-Citramalyl-CoA (R09282, EC 4.2.1.153). Catalysed by 3-methylfumaryl-CoA hydratase: BG90_33.
* Acetoacetyl-CoA => Acetyl-CoA. 2 Acetyl-CoA <=> CoA + Acetoacetyl-CoA (R00238, EC 2.3.1.9). Catalysed by acetyl-CoA C-acetyltransferase: BG90_1217, BG90_1515, BG90_3240, BG90_3246.
* 10-Formyltetrahydrofolate => 5,10-Methenyltetrahydrofolate. 5,10-Methenyltetrahydrofolate + H2O <=> 10-Formyltetrahydrofolate + H+ (R01655, EC 3.5.4.9). Catalysed by methylenetetrahydrofolate dehydrogenase (NADP+) / methenyltetrahydrofolate cyclohydrolase: BG90_2805.
* 5,10-Methenyltetrahydrofolate => 5,10-Methylenetetrahydrofolate. 5,10-Methylenetetrahydrofolate + NADP+ <=> 5,10-Methenyltetrahydrofolate + NADPH (R01220, EC 1.5.1.5). Catalysed by methylenetetrahydrofolate dehydrogenase (NADP+) / methenyltetrahydrofolate cyclohydrolase: BG90_2805.
* 5,10-Methylenetetrahydrofolate => 5-Methyltetrahydrofolate. 5-Methyltetrahydrofolate + NAD+ <=> 5,10-Methylenetetrahydrofolate + NADH + H+ (R07168, EC 1.5.1.54). Catalysed by methylenetetrahydrofolate reductase (NADH): metF (BG90_1725).
* Acetate => Acetyl-CoA. ATP + Acetate + CoA <=> AMP + Diphosphate + Acetyl-CoA (R00235, EC 6.2.1.1). Catalysed by acetyl-CoA synthetase: BG90_197, BG90_5880, acs (BG90_6111).

## Modules complete in this genome
* Phosphate acetyltransferase-acetate kinase pathway, acetyl-CoA => acetate (M00579)
